Path2Models BMID000000141364: Reactions with no subsystem (part 3 of 4)
Organism: Corynebacterium diphtheriae (strain 31A)
636 reactions and 314 genes.

335. MNXR23893_i, EC 4.2.1.59
   a (R)-3-hydroxy-cis-vaccenoyl-[acp] <=> a cis-vaccen-2-enoyl-[acp] + H2O  (intracellular)

336. MNXR20965_i, EC 1.1.1.100
   H(+) + a 3-oxo-cis-Δ7-tetradecenoyl-[acp] + NADPH <=> a 3R-hydroxy cis Δ7-tetradecenoyl-[acp] + NADP(+)  (intracellular)

337. MNXR20966_i, EC 4.2.1.59
   a 3R-hydroxy cis Δ7-tetradecenoyl-[acp] <=> a trans-Δ3-cis-Δ7-tetradecenoyl-[acp] + H2O  (intracellular)

338. MNXR20967_i, EC 1.3.1.10
   H(+) + a trans-Δ3-cis-Δ7-tetradecenoyl-[acp] + NADPH <=> a cis-Δ7-tetradecenoyl-[acp] + NADP(+)  (intracellular)

339. MNXR37316_i, EC 2.3.1.41
   a 3-oxo-cis-Δ9-hexadecenoyl-[acp] + CO(2) + holo-[acyl-carrier protein] <=> a cis-Δ7-tetradecenoyl-[acp] + a malonyl-[acp]  (intracellular)

340. MNXR36778_i, EC 2.3.1.179
   a 3-oxo-cis-vaccenoyl-[acp] + CO(2) + holo-[acyl-carrier protein] <=> a palmitoleoyl-[acp] + a malonyl-[acp]  (intracellular)

341. MNXR37888_i, EC 3.1.2.14
   H2O + a palmitoleoyl-[acp] <=> H(+) + holo-[acyl-carrier protein] + palmitoleate  (intracellular)

342. MNXR37315_i, EC 2.3.1.41
   a 3-oxo-cis-Δ7-tetradecenoyl-[acp] + CO(2) + holo-[acyl-carrier protein] <=> a cis-Δ5-dodecenoyl-[acp] + a malonyl-[acp]  (intracellular)

343. MNXR62017_i, EC 2.3.1.39
   H(+) + holo-[acyl-carrier protein] + malonyl-CoA <=> CoA + a malonyl-[acp]  (intracellular)
   Genes: MetaCyc_GH9X_1883_MONOMER

344. MNXR47463_i, EC 2.3.1.41
   CO(2) + an acetoacetyl-[acp] + holo-[acyl-carrier protein] <=> acetyl-[acyl-carrier protein] + a malonyl-[acp]  (intracellular)
   Genes: MetaCyc_GH9X_1883_MONOMER

345. MNXR36837_i, EC 2.3.1.41
   CO(2) + a 3-oxoacyl-[acp] + holo-[acyl-carrier protein] <=> a 2,3,4-saturated fatty acyl-[acp] + a malonyl-[acp]  (intracellular)
   Genes: MetaCyc_GH9X_1883_MONOMER

346. MNXR20331_i, EC 1.3.1.10
   H(+) + a trans-2-enoyl-[acyl-carrier protein] + NADPH <=> NADP(+) + a 2,3,4-saturated fatty acyl-[acp]  (intracellular)
   Genes: MetaCyc_GH9X_1883_MONOMER

347. MNXR63931_i, EC 2.3.1.51
   a 1,2-diacylglycerol-3-phosphate + holo-[acyl-carrier protein] <=> 1-acyl-sn-glycerol 3-phosphate + a 2,3,4-saturated fatty acyl-[acp]  (intracellular)

348. acyl-ACP:1-acyl-sn-glycerol-3-phosphate 2-O-acyltransferase, EC 2.3.1.51
   a 1,2-diacylglycerol-3-phosphate + holo-[acyl-carrier protein] <=> 1-acyl-sn-glycerol 3-phosphate + acyl-[acyl-carrier protein]  (intracellular)
   Genes: MetaCyc_GH9X_1665_MONOMER

349. MNXR20330_i, EC 1.3.1.9
   H(+) + NADH(2-) + a trans-2-enoyl-[acyl-carrier protein] <=> a 2,3,4-saturated fatty acyl-[acp] + NAD(+)  (intracellular)

350. Hydrogen:NAD+ oxidoreductase, EC 1.12.1.2, 1.8.1.15
   H(+) + NADH(2-) <=> NAD(+) + H2  (intracellular)
   Genes: MetaCyc_GH9X_691_MONOMER

351. MNXR62576_i
   2 H(+) + a reduced hydrogenase 3 <=> an oxidized hydrogenase 3 + H2  (intracellular)
   Genes: MetaCyc_GH9X_691_MONOMER

352. MNXR22038_i
   H(+) + a reduced hydrogenase 3 + CO(2) <=> an oxidized hydrogenase 3 + formate  (intracellular)

353. MNXR23934_i, EC 1.3.1.9
   H(+) + NADH(2-) + a trans-octadec-2-enoyl-[acp] <=> a stearoyl-[acp] + NAD(+)  (intracellular)

354. MNXR63775_i, EC 3.1.2.14
   H2O + a stearoyl-[acp] <=> H(+) + stearate + holo-[acyl-carrier protein]  (intracellular)

355. MNXR38007_i, EC 2.3.1.51
   1-palmitoyl-sn-glycerol 3-phosphate + a palmitoyl-[acp] <=> dipalmitoyl phosphatidate + holo-[acyl-carrier protein]  (intracellular)

356. MNXR37831_i
   3 H2O + isobutyryl-CoA + 2 a malonyl-[acp] <=> CoA + 4 dioxygen + 8-methylnonenoate + 2 holo-[acyl-carrier protein]  (intracellular)
   Genes: MetaCyc_GH9X_1883_MONOMER

357. MNXR61977_i, EC 1.14.99.3
   2 H(+) + 3 AH2 + heme b + 3 dioxygen <=> Fe(2+) + 3 H2O + biliverdin(2-) + carbon monoxide + 3 an oxidized electron acceptor  (intracellular)
   Genes: MetaCyc_GH9X_1701_MONOMER

358. MNXR62000_i
   pyruvate + AH2 <=> (S)-lactate + an oxidized electron acceptor  (intracellular)
   Genes: MetaCyc_GH9X_442_MONOMER or MetaCyc_GH9X_2334_MONOMER

359. MNXR21085_i
   H(+) + 2-hydroxy-5-carboxymuconate-6-semialdehyde <=> 3,4-dihydroxybenzoate + dioxygen  (intracellular)

360. superoxide:superoxide oxidoreductase, EC 1.15.1.1
   2 H(+) + 2 superoxide <=> hydrogen peroxide + dioxygen  (intracellular)
   Genes: MetaCyc_GH9X_2338_MONOMER or MetaCyc_GH9X_2399_MONOMER

361. MNXR37261_i, EC 1.14.13.83
   H2O + NAD(+) + precorrin-3B <=> H(+) + NADH(2-) + precorrin-3A(7-) + dioxygen  (intracellular)
   Genes: MetaCyc_GH9X_1272_MONOMER

362. MNXR5767_i, EC 1.1.1.-, 1.1.1.41
   H(+) + NADH(2-) + oxalatosuccinate(3-) <=> D-threo-isocitrate(3-) + NAD(+)  (intracellular)
   Genes: MetaCyc_GH9X_649_MONOMER

363. MNXR5632_i, EC 1.1.1.-, 1.1.1.42
   H(+) + oxalatosuccinate(3-) + NADPH <=> D-threo-isocitrate(3-) + NADP(+)  (intracellular)
   Genes: MetaCyc_GH9X_649_MONOMER

364. MNXR444_i, EC 4.2.1.3
   H2O + cis-aconitate(3-) <=> D-threo-isocitrate(3-)  (intracellular)
   Genes: MetaCyc_GH9X_1325_MONOMER

365. RXN-14047
   citrate <=> D-threo-isocitrate(3-)  (intracellular)
   Genes: MetaCyc_GH9X_1325_MONOMER

366. MNXR20969_i, EC 1.1.1.100
   H(+) + a 3-oxo-cis-Δ9-hexadecenoyl-[acp] + NADPH <=> a 3R-hydroxy cis Δ9-hexadecenoyl-[acp] + NADP(+)  (intracellular)

367. MNXR20970_i, EC 4.2.1.59
   a 3R-hydroxy cis Δ9-hexadecenoyl-[acp] <=> a trans-Δ3-cis-Δ9-hexadecenoyl-[acp] + H2O  (intracellular)

368. MNXR20971_i, EC 1.3.1.10
   H(+) + a trans-Δ3-cis-Δ9-hexadecenoyl-[acp] + NADPH <=> NADP(+) + a palmitoleoyl-[acp]  (intracellular)

369. MNXR23932_i, EC 1.1.1.100
   H(+) + a 3-oxo-stearoyl-[acp] + NADPH <=> a (R)-3-hydroxystearoyl-[acp] + NADP(+)  (intracellular)

370. MNXR23933_i, EC 4.2.1.59
   a trans-octadec-2-enoyl-[acp] + H2O <=> a (R)-3-hydroxystearoyl-[acp]  (intracellular)

371. MNXR3146_i, EC 1.1.1.86
   H(+) + (S)-2-hydroxy-2-ethyl-3-oxobutanoate + NADPH <=> (2R,3R)-2,3-dihydroxy-3-methylpentanoate + NADP(+)  (intracellular)
   Genes: MetaCyc_GH9X_1131_MONOMER

372. MNXR62742_i, EC 1.1.1.100
   H(+) + NADPH + a 3-oxo-docosapentaenoyl [acp] <=> NADP(+) + 3R-hydroxy-docosapentaenoyl [acp]  (intracellular)
   Genes: MetaCyc_GH9X_1883_MONOMER

373. MNXR23883_i, EC 1.3.1.39
   H(+) + NADPH + a trans hexadecenoyl-[acp] <=> a palmitoyl-[acp] + NADP(+)  (intracellular)

374. MNXR63788_i, EC 2.3.1.41
   H(+) + a palmitoyl-[acp] + malonyl-CoA <=> a 3-oxo-stearoyl-[acp] + CoA + CO(2)  (intracellular)

375. MNXR62231_i
   2-Hydroxymuconate semialdehyde + CO(2) <=> H(+) + H(+) + 2-hydroxy-5-carboxymuconate-6-semialdehyde  (intracellular)

376. R03758, EC 1.1.1.103
   2 H(+) + L-2-amino-3-oxobutanoate <=> ammonioacetone + CO(2)  (intracellular)

377. MNXR63862_i, EC 4.1.1.41
   H(+) + (R)-methylmalonyl-CoA <=> CO(2) + propanoyl-CoA  (intracellular)
   Genes: MetaCyc_GH9X_680_MONOMER or MetaCyc_GH9X_2261_MONOMER

378. MNXR62028_i, EC 2.3.1.9
   CoA + 2-methylacetoacetyl-CoA(4-) <=> acetyl-CoA(4-) + propanoyl-CoA  (intracellular)

379. MNXR62031_i, EC 4.1.1.41
   H(+) + (S)-methylmalonyl-CoA <=> CO(2) + propanoyl-CoA  (intracellular)
   Genes: MetaCyc_GH9X_680_MONOMER or MetaCyc_GH9X_2261_MONOMER

380. MNXR62080_i, EC 6.4.1.3
   H(+) + ADP + phosphate + (S)-methylmalonyl-CoA <=> ATP + bicarbonate + propanoyl-CoA  (intracellular)
   Genes: MetaCyc_GH9X_680_MONOMER or MetaCyc_GH9X_2261_MONOMER

381. MNXR20175_i, EC 6.3.4.14
   H(+) + a carboxylated-biotinylated [BCCP dimer] + ADP + phosphate <=> ATP + bicarbonate + a biotinylated [BCCP dimer]  (intracellular)

382. MNXR61852_i, EC 6.4.1.2
   H(+) + ADP + phosphate + malonyl-CoA <=> acetyl-CoA(4-) + ATP + bicarbonate  (intracellular)
   Genes: MetaCyc_GH9X_680_MONOMER or MetaCyc_GH9X_2261_MONOMER

383. MNXR19372_i, EC 2.3.1.128
   CoA + a ribosomal protein-N-acetyl-L-alanine <=> acetyl-CoA(4-) + a ribosomal protein-L-alanine  (intracellular)
   Genes: MetaCyc_GH9X_895_MONOMER

384. MNXR61995_i, EC 2.3.1.16
   CoA + 3-oxo-fatty acyl-CoA(4-) <=> acetyl-CoA(4-) + a 2,3,4-saturated fatty acyl CoA  (intracellular)

385. MNXR63875_i, EC 6.4.1.2
   a biotinylated [BCCP dimer] + malonyl-CoA <=> a carboxylated-biotinylated [BCCP dimer] + acetyl-CoA(4-)  (intracellular)

386. MNXR61943_i, EC 2.3.1.85
   H(+) + acetyl-CoA(4-) + NADPH + malonyl-CoA <=> CoA + CO(2) + oleate + NADP(+)  (intracellular)
   Genes: MetaCyc_GH9X_1883_MONOMER

387. MNXR63794_i, EC 2.3.1.41
   H(+) + an octanoyl-[acp] + malonyl-CoA <=> CoA + CO(2) + a 3-oxo-decanoyl-[acp]  (intracellular)
   Genes: MetaCyc_GH9X_1883_MONOMER

388. MNXR23871_i, EC 1.1.1.100
   H(+) + NADPH + a 3-oxo-decanoyl-[acp] <=> NADP(+) + an (R)-3-hydroxydecanoyl-[acp]  (intracellular)
   Genes: MetaCyc_GH9X_1883_MONOMER

389. MNXR20342_i, EC 4.2.1.59
   H2O + a trans-Δ2-decenoyl-[acp] <=> an (R)-3-hydroxydecanoyl-[acp]  (intracellular)
   Genes: MetaCyc_GH9X_1883_MONOMER

390. MNXR23861_i, EC 1.1.1.100
   H(+) + NADPH + an acetoacetyl-[acp] <=> NADP(+) + a (R)-3-hydroxybutanoyl-[acp]  (intracellular)
   Genes: MetaCyc_GH9X_1883_MONOMER

391. MNXR20006_i, EC 4.2.1.59
   H2O + a crotonyl-[acp] <=> a (R)-3-hydroxybutanoyl-[acp]  (intracellular)

392. MNXR23878_i, EC 1.1.1.100
   H(+) + NADPH + a 3-oxo-myristoyl-[acp] <=> NADP(+) + an (3R)-3-hydroxymyristoyl-[acp]  (intracellular)
   Genes: MetaCyc_GH9X_1883_MONOMER

393. MNXR23879_i, EC 4.2.1.59
   H2O + a trans tetradec-2-enoyl-[acp] <=> an (3R)-3-hydroxymyristoyl-[acp]  (intracellular)
   Genes: MetaCyc_GH9X_1883_MONOMER

394. MNXR23862_i, EC 1.3.1.39
   H(+) + NADPH + a crotonyl-[acp] <=> NADP(+) + a butyryl-[acp]  (intracellular)
   Genes: MetaCyc_GH9X_1883_MONOMER

395. MNXR37828_i, EC 1.14.13.-
   3 H(+) + NADP(+) + divinyl protochlorophyllide a <=> NADPH + 131-oxo-magnesium-protoporphyrin IX 13-monomethyl ester  (intracellular)

396. MNXR37827_i, EC 1.14.13.-
   3 H(+) + NADP(+) + 131-oxo-magnesium-protoporphyrin IX 13-monomethyl ester <=> NADPH + 131-hydroxy-magnesium-protoporphyrin IX 13-monomethyl ester  (intracellular)

397. MNXR52397_i, EC 1.14.13.-
   H2O + NADPH + magnesium-protoporphyrin IX 13-monomethyl ester <=> 3 H(+) + NADP(+) + 131-hydroxy-magnesium-protoporphyrin IX 13-monomethyl ester  (intracellular)

398. MNXR32099_i, EC 1.3.1.54
   H(+) + NADPH + precorrin-6A <=> NADP(+) + precorrin-6B  (intracellular)
   Genes: MetaCyc_GH9X_1275_MONOMER

399. MNXR23872_i, EC 1.3.1.39
   H(+) + NADPH + a trans-Δ2-decenoyl-[acp] <=> NADP(+) + a decanoyl-[acp]  (intracellular)

400. MNXR19616_i, EC 1.1.1.100
   H(+) + NADPH + a 3-oxoacyl-[acp] <=> NADP(+) + a (3R)-3-hydroxyacyl-[acyl-carrier protein]  (intracellular)
   Genes: MetaCyc_GH9X_1883_MONOMER

401. MNXR19611_i, EC 4.2.1.59
   H2O + a trans-2-enoyl-[acyl-carrier protein] <=> a (3R)-3-hydroxyacyl-[acyl-carrier protein]  (intracellular)
   Genes: MetaCyc_GH9X_1883_MONOMER

402. MNXR23869_i, EC 1.3.1.39
   H(+) + NADPH + a trans oct-2-enoyl-[acp] <=> NADP(+) + an octanoyl-[acp]  (intracellular)

403. MNXR61944_i, EC 2.3.1.86
   H(+) + NADH(2-) + acetyl-CoA(4-) + NADPH + malonyl-CoA <=> CoA + CO(2) + acyl-CoA + NADP(+) + NAD(+)  (intracellular)
   Genes: MetaCyc_GH9X_1883_MONOMER

404. MNXR22988_i, EC 6.2.1.3
   diphosphate(3-) + AMP + acyl-CoA <=> CoA + ATP + oleate  (intracellular)
   Genes: MetaCyc_GH9X_375_MONOMER or MetaCyc_GH9X_401_MONOMER or MetaCyc_GH9X_402_MONOMER or MetaCyc_GH9X_1068_MONOMER or MetaCyc_GH9X_1765_MONOMER or MetaCyc_GH9X_2263_MONOMER

405. MNXR2010_i, EC 6.2.1.3
   diphosphate(3-) + AMP + oleoyl-CoA(4-) <=> CoA + ATP + oleate  (intracellular)
   Genes: MetaCyc_GH9X_375_MONOMER or MetaCyc_GH9X_401_MONOMER or MetaCyc_GH9X_402_MONOMER or MetaCyc_GH9X_1068_MONOMER or MetaCyc_GH9X_1765_MONOMER or MetaCyc_GH9X_2263_MONOMER

406. MNXR64061_i, EC 6.4.1.3
   H(+) + 2-carboxyl-cerotoyl-CoA <=> hexacosanoyl-CoA + CO(2)  (intracellular)
   Genes: MetaCyc_GH9X_680_MONOMER or MetaCyc_GH9X_2261_MONOMER

407. MNXR9219_i, EC 2.1.1.196
   2 H(+) + S-adenosyl-L-methionine + cobalt-precorrin-7 <=> CO(2) + S-adenosyl-L-homocysteine + cobalt-precorrin-8x  (intracellular)
   Genes: MetaCyc_GH9X_1277_MONOMER

408. MNXR37818_i
   cobalt-precorrin-8x <=> cobyrinate  (intracellular)
   Genes: MetaCyc_GH9X_1273_MONOMER

409. MNXR63614_i, EC 6.3.5.11
   2 H2O + 2 ATP + 2 L-glutamine zwitterion + cobyrinate <=> 3 H(+) + 2 ADP + 2 L-glutamate + 2 phosphate + cob(II)yrinic acid a,c diamide(4-)  (intracellular)
   Genes: MetaCyc_GH9X_1537_MONOMER

410. MNXR62101_i, EC 1.16.8.1
   3 H(+) + flavin mononucleotide + 2 cob(I)yrinate a,c-diamide <=> FMNH2 + 2 cob(II)yrinic acid a,c diamide(4-)  (intracellular)

411. MNXR23444_i, EC 1.14.99.40
   H(+) + NADH(2-) + FMNH2 + dioxygen <=> 5,6-dimethylbenzimidazole + D-erythrose 4-phosphate(2-) + unknown + NAD(+)  (intracellular)

412. RXN-13872
   NAD(+) <=> cyclic ADP-ribose: C15H20N5O13P2 + nicotinamide  (intracellular)

413. RXN-13873
   cyclic ADP-ribose: C15H20N5O13P2 + H2O <=> ADP-D-ribose + H(+)  (intracellular)

414. MNXR22918_i, EC 1.8.1.4
   H(+) + NADH(2-) + an [apo BCAA dehydrogenase E2 protein] N6-lipoyl-L-lysine <=> an [apo BCAA dehydrogenase E2 protein] N6-dihydrolipoyl-L-lysine + NAD(+)  (intracellular)
   Genes: MetaCyc_GH9X_384_MONOMER

415. MNXR61473_i, EC 1.8.1.4
   H(+) + NADH(2-) + a [lipoyl-carrier protein] N6-lipoyl-L-lysine <=> a [lipoyl-carrier protein] N6-dihydrolipoyl-L-lysine + NAD(+)  (intracellular)
   Genes: MetaCyc_GH9X_384_MONOMER

416. Dihydrolipoamide:NAD+ oxidoreductase, EC 1.8.1.4
   H(+) + NADH(2-) + lipoamide <=> (R)-dihydrolipoamide + NAD(+)  (intracellular)
   Genes: MetaCyc_GH9X_384_MONOMER

417. Secondary_alcohol:NAD+ oxidoreductase, EC 1.1.1.1, 1.1.1.-
   H(+) + NADH(2-) + ketone <=> a secondary alcohol + NAD(+)  (intracellular)
   Genes: MetaCyc_GH9X_2179_MONOMER or MetaCyc_GH9X_2189_MONOMER or MetaCyc_GH9X_2213_MONOMER

418. MNXR37108_i, EC 6.3.2.17
   a tetrahydrofolate-glutamate + ATP + L-glutamate <=> a tetrahydrofolate-glutamate + ADP + phosphate  (intracellular)
   Genes: MetaCyc_GH9X_1822_MONOMER

419. MNXR63001_i
   L-glutamate + N-acetylglutaminylglutamine amide <=> L-glutamine zwitterion + N-acetylglutaminylglutamine  (intracellular)
   Genes: MetaCyc_GH9X_1327_MONOMER

420. MNXR63000_i
   H(+) + CoA + H2O + N-acetylglutaminylglutamine <=> acetyl-CoA(4-) + 2 L-glutamine zwitterion  (intracellular)

421. MNXR36765_i, EC 2.1.1.131
   2 H(+) + precorrin-4(8-) + S-adenosyl-L-homocysteine <=> S-adenosyl-L-methionine + precorrin-3B  (intracellular)
   Genes: MetaCyc_GH9X_1274_MONOMER

422. MNXR4115_i, EC 2.1.1.130
   H(+) + precorrin-3A(7-) + S-adenosyl-L-homocysteine <=> S-adenosyl-L-methionine + precorrin-2(7-)  (intracellular)
   Genes: MetaCyc_GH9X_1274_MONOMER

423. MNXR63613_i, EC 4.99.1.3
   4 H(+) + cobalt-precorrin-2 <=> precorrin-2(7-) + Co(2+)  (intracellular)

424. MNXR24845_i, EC 2.1.1.33
   S-adenosyl-L-homocysteine + N7-methylguanine46 in tRNA <=> guanine46 in tRNA + S-adenosyl-L-methionine  (intracellular)
   Genes: MetaCyc_GH9X_2252_MONOMER

425. MNXR17541_i, EC 2.1.1.-
   H(+) + S-adenosyl-L-homocysteine + cobalt-precorrin-7 <=> S-adenosyl-L-methionine + cobalt-precorrin-6B  (intracellular)
   Genes: MetaCyc_GH9X_1277_MONOMER

426. MNXR1262_i
   H(+) + cobalt-precorrin-6A + NADPH <=> cobalt-precorrin-6B + NADP(+)  (intracellular)
   Genes: MetaCyc_GH9X_1275_MONOMER

427. MNXR9218_i, EC 2.1.1.195
   2 H(+) + S-adenosyl-L-homocysteine + cobalt-precorrin-6A <=> S-adenosyl-L-methionine + cobalt-precorrin-5B  (intracellular)

428. MNXR9226_i, EC 3.7.1.12
   H2O + cobalt-precorrin-5A <=> H(+) + cobalt-precorrin-5B + acetaldehyde  (intracellular)

429. MNXR37816_i, EC 2.1.1.131
   H(+) + S-adenosyl-L-methionine + cobalt-precorrin-3 <=> S-adenosyl-L-homocysteine + cobalt-precorrin-4  (intracellular)
   Genes: MetaCyc_GH9X_1274_MONOMER

430. MNXR37817_i, EC 2.1.1.133
   S-adenosyl-L-homocysteine + cobalt-precorrin-5A <=> S-adenosyl-L-methionine + cobalt-precorrin-4  (intracellular)
   Genes: MetaCyc_GH9X_1276_MONOMER

431. MNXR37815_i, EC 2.1.1.151
   H(+) + S-adenosyl-L-homocysteine + cobalt-precorrin-3 <=> S-adenosyl-L-methionine + cobalt-precorrin-2  (intracellular)

432. RXN-13824
   precorrin-6B + S-adenosyl-L-methionine <=> precorrin-7: C44H52N4O14 + S-adenosyl-L-homocysteine + CO(2) + 3 H(+)  (intracellular)
   Genes: MetaCyc_GH9X_1277_MONOMER

433. RXN-13826
   precorrin-7: C44H52N4O14 + S-adenosyl-L-methionine <=> precorrin-8X(7-) + S-adenosyl-L-homocysteine + 2 H(+)  (intracellular)

434. MNXR62608_i, EC 4.1.1.32
   CO(2) + phosphoenolpyruvate + IDP <=> ITP(3-) + oxaloacetate  (intracellular)
   Genes: MetaCyc_GH9X_1159_MONOMER or MetaCyc_GH9X_2251_MONOMER

435. MNXR20228_i, EC 4.1.3.34
   oxaloacetate + a [citrate-lyase] (acetyl form) <=> a [citrate-lyase] (citryl form)  (intracellular)
   Genes: MetaCyc_GH9X_876_MONOMER

436. MNXR20229_i, EC 2.8.3.10
   citrate + a [citrate-lyase] (acetyl form) <=> a [citrate-lyase] (citryl form) + acetate  (intracellular)
   Genes: MetaCyc_GH9X_876_MONOMER

437. O3-Acetyl-L-serine acetate-lyase (adding hydrogen sulfide), EC 2.5.1.47
   2 H(+) + acetate + L-selenocysteine zwitterion <=> H(+) + O-acetyl-L-serine zwitterion + hydrogen selenide  (intracellular)
   Genes: MetaCyc_GH9X_1934_MONOMER

438. O-acetyl-L-homoserine:methanethiol 3-amino-3-carboxypropyltransferase, EC 2.5.1.49, 4.2.99.10
   H(+) + acetate + L-methionine zwitterion <=> methanethiol + O-acetyl-L-homoserine zwitterion  (intracellular)
   Genes: MetaCyc_GH9X_648_MONOMER

439. RXN-14007
   1-methylthio-xylulose 5-phosphate: C6H11O7PS + 2 H(+) <=> 1-deoxy-D-xylulose 5-phosphate(2-) + methanethiol  (intracellular)

440. R07464
   4-methyl-5-(2-phosphonatooxyethyl)thiazole(2-) <=> C15815 + 1-deoxy-D-xylulose 5-phosphate(2-) + L-tyrosine zwitterion  (intracellular)
   Genes: CD31A_0032

441. R07465
   2-iminoacetate + C15815 + L-tyrosine zwitterion <=> 4-methyl-5-(2-phosphonatooxyethyl)thiazole(2-)  (intracellular)
   Genes: CD31A_0032

442. MNXR20224_i, EC 6.2.1.22
   acetate + ATP + a [citrate-lyase] (thiol form) <=> diphosphate(3-) + AMP + a [citrate-lyase] (acetyl form)  (intracellular)

443. MNXR19391_i, EC 2.3.1.49
   S-acetylphosphopantotheine(2-) + a [citrate-lyase] (thiol form) <=> D-pantetheine 4'-phosphate + a [citrate-lyase] (acetyl form)  (intracellular)

444. MNXR20227_i, EC 3.1.2.16
   6 H2O + a [citrate-lyase] (acetyl form) <=> 6 acetate + a [citrate-lyase] (thiol form)  (intracellular)

445. MNXR24870_i, EC 2.7.7.59
   diphosphate(3-) + a uridylylated PII protein <=> a PII protein + UTP (3-)  (intracellular)
   Genes: MetaCyc_GH9X_1573_MONOMER

446. MNXR64146_i, EC 6.2.1.-
   diphosphate(3-) + AMP + a (R)-2-hydroxy straight chain 2,3,4-saturated fatty acyl CoA <=> CoA + ATP + a (R)-2-hydroxy straight chain 2,3,4-saturated fatty acid  (intracellular)

447. MNXR63932_i, EC 2.7.7.41
   H(+) + a 1,2-diacylglycerol-3-phosphate + CTP(3-) <=> diphosphate(3-) + a CDP-2,3,4-saturated-diacylglycerol  (intracellular)
   Genes: MetaCyc_GH9X_1553_MONOMER

448. diphosphate phosphohydrolase, EC 3.6.1.1
   H(+) + 2 phosphate <=> diphosphate(3-) + H2O  (intracellular)
   Genes: MetaCyc_GH9X_2047_MONOMER

449. MNXR63935_i, EC 2.5.1.75
   Dimethylallyl diphosphate + polynucleotide <=> diphosphate(3-) + a tRNA containing N6-dimethylallyladenosine  (intracellular)
   Genes: MetaCyc_GH9X_1493_MONOMER

450. MNXR63196_i, EC 6.3.4.19
   2 H(+) + diphosphate(3-) + AMP + a [tRNAIle2]-2-lysidine34 <=> a [tRNAIle2]-cytidine34 + ATP + L-lysinium(1+)  (intracellular)
   Genes: MetaCyc_GH9X_2045_MONOMER

451. MNXR55232_i
   2-Amino-4-hydroxy-6-hydroxymethyl-7,8-dihydropteridine diphosphate + 4-(β-D-ribofuranosyl)aminobenzene-5'-phosphate <=> 2 H(+) + diphosphate(3-) + 7,8-H2pterin-6-yl-methyl-4-(β-D-ribofuranosyl)aminobenzene 5'-phosphate  (intracellular)
   Genes: MetaCyc_GH9X_1013_MONOMER or MetaCyc_GH9X_2040_MONOMER

452. MNXR20434_i, EC 2.7.7.42
   ATP + a glutamine synthase <=> diphosphate(3-) + adenylyl-glutamine synthase  (intracellular)
   Genes: MetaCyc_GH9X_1702_MONOMER

453. MNXR24844_i, EC 2.7.7.72
   ATP + a tRNA precursor + 2 CTP(3-) <=> 3 diphosphate(3-) + a tRNA containing a 3' CCA end  (intracellular)
   Genes: MetaCyc_GH9X_2445_MONOMER

454. MNXR14612_i, EC 2.7.7.48, 2.7.7.6
   diphosphate(3-) + RNA <=> RNA + ribonucleoside triphosphate  (intracellular)
   Genes: MetaCyc_GH9X_463_MONOMER or MetaCyc_GH9X_464_MONOMER or MetaCyc_GH9X_564_MONOMER or MetaCyc_GH9X_868_MONOMER

455. MNXR17217_i, EC 2.7.7.56, 2.7.7.8
   RNA + ribonucleoside diphosphate <=> RNA + phosphate  (intracellular)
   Genes: MetaCyc_GH9X_1517_MONOMER or MetaCyc_GH9X_1889_MONOMER or MetaCyc_GH9X_2445_MONOMER

456. MNXR61660_i, EC 3.1.27.1, 3.1.27.5
   RNA + H2O <=> a 3' phosphooligonucleotide + nucleoside 3'-phosphate  (intracellular)
   Genes: MetaCyc_GH9X_1743_MONOMER

457. ATP:nucleoside-diphosphate phosphotransferase, EC 2.7.4.6
   H(+) + ATP + ribonucleoside diphosphate <=> ribonucleoside triphosphate + ADP  (intracellular)
   Genes: MetaCyc_GH9X_1820_MONOMER

458. MNXR63945_i, EC 3.1.7.2
   H(+) + diphosphate(3-) + GTP <=> H(+) + guanosine 3'-diphosphate 5'-triphosphate + H2O  (intracellular)
   Genes: MetaCyc_GH9X_1404_MONOMER

459. MNXR20176_i, EC 6.3.4.15
   a biotinylated [BCCP monomer] + diphosphate(3-) + AMP <=> a [biotin-carboxyl-carrier protein monomer] + ATP + biotin  (intracellular)
   Genes: MetaCyc_GH9X_681_MONOMER

460. Biotin:apo-[propionyl-CoA:carbon-dioxide ligase (ADP-forming)], EC 6.3.4.10
   diphosphate(3-) + AMP + [propionyl-CoA:carbon-dioxide ligase (ADP-forming)] <=> apo-[propionyl-CoA:carbon-dioxide ligase (ADP-forming)] + ATP + biotin  (intracellular)
   Genes: MetaCyc_GH9X_681_MONOMER

461. Biotin:apo[methylmalonyl-CoA:pyruvate carboxyltransferase] ligase (AMP-forming), EC 6.3.4.11, 6.3.4.9
   ATP + biotin + a calmodulin L-lysine <=> diphosphate(3-) + AMP + [3-methylcrotonoyl-CoA:carbon-dioxide ligase(ADP-forming)]  (intracellular)
   Genes: MetaCyc_GH9X_681_MONOMER

462. MNXR20058_i, EC 6.3.4.9
   diphosphate(3-) + AMP + [methylmalonyl-CoA:pyruvate carboxytransferase] <=> a apo-[methylmalonyl-CoA:pyruvate carboxytransferase] + ATP + biotin  (intracellular)
   Genes: MetaCyc_GH9X_681_MONOMER

463. geranylgeranyl-diphosphate:geranylgeranyl-diphosphate geranylgeranyltransferase, EC 2.5.1.-, 2.5.1.99
   2 Geranylgeranyl diphosphate <=> 2 diphosphate(3-) + all-trans-phytoene  (intracellular)
   Genes: MetaCyc_GH9X_1909_MONOMER

464. MNXR62927_i, EC 2.5.1.32
   2 trans,trans,cis-Geranylgeranyl diphosphate <=> 2 diphosphate(3-) + 15-cis-phytoene  (intracellular)
   Genes: MetaCyc_GH9X_1909_MONOMER

465. MNXR63860_i, EC 2.7.7.77
   H(+) + MoO2-molybdopterin cofactor + GTP <=> diphosphate(3-) + Mo(VI)-molybdopterin guanine dinucleotide  (intracellular)
   Genes: MetaCyc_GH9X_524_MONOMER

466. MNXR21397_i, EC 6.3.1.-
   H(+) + diphosphate(3-) + N-acetylmuramoyl-L-alanyl-D-isoglutaminyl-N-(β-D-asparaginyl)-L-lysyl-D-alanyl-D-alanine-diphosphoundecaprenyl-N-acetylglucosamine + AMP <=> N-acetylmuramoyl-L-alanyl-D-isoglutaminyl-N-(β-D-asparatyl)-L-lysyl-D-alanyl-D-alanine-diphosphoundecaprenyl-N-acetylglucosamine + NH4(+) + ATP  (intracellular)
   Genes: MetaCyc_GH9X_1676_MONOMER

467. MNXR37222_i, EC 2.5.1.61
   4 H(+) + H2O + 4 porphobilinogen(1-) <=> 4 H(+) + 4 NH4(+) + hydroxymethylbilane  (intracellular)
   Genes: MetaCyc_GH9X_416_MONOMER

468. MNXR24226_i
   H(+) + NH4(+) <=> NH4(+)  (intracellular)

469. MNXR62670_i, EC 6.2.1.3
   2 H(+) + 3-oxocholest-4-en-26-oate + CoA + ATP <=> diphosphate(3-) + AMP + 3-oxocholest-4-en-26-oyl-CoA  (intracellular)
   Genes: MetaCyc_GH9X_375_MONOMER or MetaCyc_GH9X_401_MONOMER or MetaCyc_GH9X_402_MONOMER or MetaCyc_GH9X_1068_MONOMER or MetaCyc_GH9X_1765_MONOMER or MetaCyc_GH9X_2263_MONOMER

470. MNXR22341_i, EC 6.2.1.3
   diphosphate(3-) + AMP + 3-[(3aS,4S,7aS)-7a-methyl-1,5-dioxo-octahydro-1H-inden-4-yl]propanoyl-CoA <=> CoA + ATP + 9,17-dioxo-1,2,3,4,10,19-hexanorandrostan-5-oate  (intracellular)
   Genes: MetaCyc_GH9X_375_MONOMER or MetaCyc_GH9X_401_MONOMER or MetaCyc_GH9X_402_MONOMER or MetaCyc_GH9X_1068_MONOMER or MetaCyc_GH9X_1765_MONOMER or MetaCyc_GH9X_2263_MONOMER

471. RXN66-484
   pristanate + CoA + ATP <=> pristanoyl-CoA + diphosphate(3-) + AMP  (intracellular)
   Genes: MetaCyc_GH9X_375_MONOMER or MetaCyc_GH9X_401_MONOMER or MetaCyc_GH9X_402_MONOMER or MetaCyc_GH9X_1068_MONOMER or MetaCyc_GH9X_1765_MONOMER or MetaCyc_GH9X_2263_MONOMER

472. RXN66-480
   phytenate: C20H37O2 + ATP + CoA <=> phytenoyl-CoA: C41H68N7O17P3S + AMP + diphosphate(3-)  (intracellular)
   Genes: MetaCyc_GH9X_375_MONOMER or MetaCyc_GH9X_401_MONOMER or MetaCyc_GH9X_402_MONOMER or MetaCyc_GH9X_1068_MONOMER or MetaCyc_GH9X_1765_MONOMER or MetaCyc_GH9X_2263_MONOMER

473. MNXR55353_i, EC 6.2.1.3
   diphosphate(3-) + (Z)-15-tetracosenoyl-CoA + AMP <=> CoA + ATP + nervonate  (intracellular)
   Genes: MetaCyc_GH9X_375_MONOMER or MetaCyc_GH9X_401_MONOMER or MetaCyc_GH9X_402_MONOMER or MetaCyc_GH9X_1068_MONOMER or MetaCyc_GH9X_1765_MONOMER or MetaCyc_GH9X_2263_MONOMER

474. MNXR64141_i, EC 6.2.1.-
   diphosphate(3-) + AMP + a 3-methyl-branched 2,3,4-saturated fatty acyl-CoA <=> CoA + ATP + a 3-methyl-branched 2,3,4-saturated fatty acid  (intracellular)
   Genes: MetaCyc_GH9X_375_MONOMER or MetaCyc_GH9X_401_MONOMER or MetaCyc_GH9X_402_MONOMER or MetaCyc_GH9X_1068_MONOMER or MetaCyc_GH9X_1765_MONOMER or MetaCyc_GH9X_2263_MONOMER

475. MNXR2015_i, EC 6.2.1.3
   diphosphate(3-) + AMP + linoleoyl-CoA(4-) <=> CoA + linoleate + ATP  (intracellular)
   Genes: MetaCyc_GH9X_375_MONOMER or MetaCyc_GH9X_401_MONOMER or MetaCyc_GH9X_402_MONOMER or MetaCyc_GH9X_1068_MONOMER or MetaCyc_GH9X_1765_MONOMER or MetaCyc_GH9X_2263_MONOMER

476. RXN66-483
   a 2-methyl branched 2,3,4-saturated fatty acid: + CoA + ATP <=> a 2-methyl branched 2,3,4-saturated fatty acyl-CoA: + diphosphate(3-) + AMP  (intracellular)
   Genes: MetaCyc_GH9X_375_MONOMER or MetaCyc_GH9X_401_MONOMER or MetaCyc_GH9X_402_MONOMER or MetaCyc_GH9X_1068_MONOMER or MetaCyc_GH9X_1765_MONOMER or MetaCyc_GH9X_2263_MONOMER

477. MNXR1994_i, EC 6.2.1.3
   caprate + CoA + ATP <=> diphosphate(3-) + AMP + decanoyl-CoA  (intracellular)
   Genes: MetaCyc_GH9X_375_MONOMER or MetaCyc_GH9X_401_MONOMER or MetaCyc_GH9X_402_MONOMER or MetaCyc_GH9X_1068_MONOMER or MetaCyc_GH9X_1765_MONOMER or MetaCyc_GH9X_2263_MONOMER

478. MNXR62726_i, EC 6.2.1.3
   diphosphate(3-) + AMP + eicosapentaenoyl-CoA <=> CoA + all-cis-5,8,11,14,17-icosapentaenoate + ATP  (intracellular)
   Genes: MetaCyc_GH9X_375_MONOMER or MetaCyc_GH9X_401_MONOMER or MetaCyc_GH9X_402_MONOMER or MetaCyc_GH9X_1068_MONOMER or MetaCyc_GH9X_1765_MONOMER or MetaCyc_GH9X_2263_MONOMER

479. MNXR55347_i, EC 6.2.1.3
   diphosphate(3-) + AMP + α-linolenoyl-CoA <=> CoA + ATP + alpha-linolenate  (intracellular)
   Genes: MetaCyc_GH9X_375_MONOMER or MetaCyc_GH9X_401_MONOMER or MetaCyc_GH9X_402_MONOMER or MetaCyc_GH9X_1068_MONOMER or MetaCyc_GH9X_1765_MONOMER or MetaCyc_GH9X_2263_MONOMER

480. MNXR2041_i, EC 6.2.1.2, 6.2.1.3
   diphosphate(3-) + AMP + octanoyl-CoA(4-) <=> CoA + ATP + octanoate  (intracellular)
   Genes: MetaCyc_GH9X_375_MONOMER or MetaCyc_GH9X_401_MONOMER or MetaCyc_GH9X_402_MONOMER or MetaCyc_GH9X_1068_MONOMER or MetaCyc_GH9X_1765_MONOMER or MetaCyc_GH9X_2263_MONOMER

481. Deoxynucleoside triphosphate:DNA deoxynucleotidyltransferase, EC 2.7.7.31, 2.7.7.49, 2.7.7.7
   2'-deoxyribonucleoside triphosphate + DNA <=> diphosphate(3-) + DNA  (intracellular)
   Genes: MetaCyc_GH9X_2_MONOMER or MetaCyc_GH9X_264_MONOMER or MetaCyc_GH9X_270_MONOMER or MetaCyc_GH9X_349_MONOMER or MetaCyc_GH9X_1107_MONOMER or MetaCyc_GH9X_1182_MONOMER or MetaCyc_GH9X_1620_MONOMER or MetaCyc_GH9X_1628_MONOMER or MetaCyc_GH9X_1636_MONOMER or MetaCyc_GH9X_1806_MONOMER or MetaCyc_GH9X_2229_MONOMER

482. MNXR36914_i, EC 3.2.2.23
   DNA + 2,6-diamino-5-formamido-4-hydroxypyrimidine <=> a DNA containing ring-opened 7-methylguanine + H2O  (intracellular)
   Genes: MetaCyc_GH9X_1582_MONOMER

483. MNXR61655_i, EC 3.1.26.4
   H2O + a RNA-DNA hybrid <=> DNA + a nucleoside monophosphate  (intracellular)
   Genes: MetaCyc_GH9X_1564_MONOMER

484. MNXR37944_i, EC 3.1.13.1
   a tRNA precursor with a 5' extension and a long 3' trailer <=> a tRNA precursor with a 5' extension + a nucleoside monophosphate  (intracellular)

485. MNXR38001_i, EC 3.1.13.5
   a tRNA precursor with a 5' extension and a short 3' extension <=> a tRNA precursor with a 5' extension + a nucleoside monophosphate  (intracellular)
   Genes: MetaCyc_GH9X_1448_MONOMER

486. MNXR24308_i, EC 3.1.26.5
   a tRNA precursor with a 5' extension <=> a single-stranded RNA + an uncharged tRNA  (intracellular)
   Genes: MetaCyc_GH9X_1743_MONOMER or MetaCyc_GH9X_2457_MONOMER

487. MNXR24321_i, EC 3.1.26.12
   RNase E mRNA processing substrate <=> RNase E processing product mRNA + a single-stranded RNA  (intracellular)
   Genes: MetaCyc_GH9X_1743_MONOMER or MetaCyc_GH9X_1819_MONOMER

488. MNXR19661_i, EC 3.1.26.12
   RNase E degradation substrate mRNA <=> a single-stranded RNA  (intracellular)
   Genes: MetaCyc_GH9X_1743_MONOMER or MetaCyc_GH9X_1819_MONOMER

489. MNXR24322_i, EC 3.1.26.12
   5S rRNA + 2 a single-stranded RNA <=> 9S rRNA  (intracellular)
   Genes: MetaCyc_GH9X_1743_MONOMER or MetaCyc_GH9X_1819_MONOMER

490. MNXR24323_i, EC 3.1.26.12
   RNase G degradation substrate mRNA <=> 2 a single-stranded RNA  (intracellular)
   Genes: MetaCyc_GH9X_1743_MONOMER or MetaCyc_GH9X_1819_MONOMER

491. MNXR19663_i, EC 3.1.26.3
   RNase III mRNA processing substrate <=> RNase III processing product mRNA + 2 a single-stranded RNA  (intracellular)
   Genes: MetaCyc_GH9X_1583_MONOMER or MetaCyc_GH9X_1743_MONOMER